AGORA2 Acinetobacter baumannii AB 1582 8: Benzoate degradation
Organism: Acinetobacter baumannii AB 1582 8
11 reactions and 18 genes.

1. 2-Oxo-2,5-dihydrofuran-5-acetate delta3-delat2-isomerase (25K5O2AI), EC 5.3.3.4
   Muconolactone <-> 5-Oxo-4,5-dihydrofuran-2-acetate  (cytosol)
   Genes: B741_RS0119190
   MetaNetX MNXR3657

2. 3-oxoadipate enol-lactone hydrolase (OXOAEL), EC 3.1.1.24
   5-Oxo-4,5-dihydrofuran-2-acetate + H2O -> 3-Oxoadipate + H+  (cytosol)
   Genes: B741_RS0108825 or B741_RS0103775
   MetaNetX MNXR4008

3. protocatechuate 3,4-dioxygenase (34DCCBR), EC 1.13.11.3
   Protocatechuate + O2 -> 3-Carboxy-cis,cis-muconate + 2 H+  (cytosol)
   Genes: B741_RS0103755 or B741_RS0103760
   MetaNetX MNXR4119

4. 2-Carboxy-2,5-dihydro-5-oxofuran-2-acetate lyase (decyclizing) (PCAB), EC 5.5.1.2
   2-Carboxy-2,5-dihydro-5-oxofuran-2-acetate <-> 3-Carboxy-cis,cis-muconate + H+  (cytosol)
   Genes: B741_RS0103780
   MetaNetX MNXR3655

5. 3-oxoadipyl-CoA thiolase (3OXCOAT), EC 2.3.1.174
   CoA + 3-Oxoadipyl-CoA -> Acetyl-CoA + Succinyl-CoA  (cytosol)

6. benzoate 1,2-dioxygenase (BZ12DOX), EC 1.14.12.10
   benzoate + H+ + NADH + O2 -> cis-1,2-dihydroxycyclohexa-3,5-diene-1-carboxylate + NAD+  (cytosol)
   Genes: (B741_RS0114735 or B741_RS0119735) or (B741_RS0119740 or B741_RS0114730 or B741_RS0108875)
   MetaNetX MNXR986

7. 1,2-dihydrodihydroxybenzoate dehydrogenase (BZDIOLDH), EC 1.3.1.25
   cis-1,2-dihydroxycyclohexa-3,5-diene-1-carboxylate + NAD+ -> Catechol + CO2 + H+ + NADH  (cytosol)
   Genes: B741_RS0119725
   MetaNetX MNXR989

8. catechol 1,2-dioxygenase (CATDOX), EC 1.13.11.1
   Catechol + O2 -> cis,cis-Muconate + H+  (cytosol)
   Genes: B741_RS0119185
   MetaNetX MNXR1048

9. muconate cycloisomerase (MUCCYCI), EC 5.5.1.1
   cis,cis-Muconate + H+ <-> mucolactone  (cytosol)
   Genes: B741_RS0109080 or B741_RS0119195
   MetaNetX MNXR3656

10. Benzoate 1,2-dioxygenase, NADP (BZ12DOXy), EC 1.14.12.10
   benzoate + H+ + NADPH + O2 -> cis-1,2-dihydroxycyclohexa-3,5-diene-1-carboxylate + NADP+  (cytosol)
   Genes: (B741_RS0119735 or B741_RS0114735) or (B741_RS0119740 or B741_RS0108875 or B741_RS0114730)
   MetaNetX MNXR16233

11. 4-carboxymuconolactone decarboxylase (CMLDC), EC 4.1.1.44
   2-Carboxy-2,5-dihydro-5-oxofuran-2-acetate + H+ -> 5-Oxo-4,5-dihydrofuran-2-acetate + CO2  (cytosol)
   Genes: B741_RS0106605 or B741_RS0112545 or B741_RS0103765
   MetaNetX MNXR228

Genes: B741_RS0119190, B741_RS0103755, B741_RS0103760, B741_RS0114735, B741_RS0119735, B741_RS0119740, B741_RS0114730, B741_RS0108875, B741_RS0119725, B741_RS0119185, B741_RS0106605, B741_RS0112545, B741_RS0103765, B741_RS0109080, B741_RS0119195, B741_RS0108825, B741_RS0103775, B741_RS0103780